AGORA2 Cutibacterium acnes J139: Pyrimidine catabolism
Organism: Cutibacterium acnes J139
16 reactions and 18 genes.

1. ATP:2-deoxy-5-hydroxymethylcytidine-5-diphosphate phosphotransferase (2DOHMC5DPT)
   2-Deoxy-5-hydroxymethylcytidine-5-diphosphate + ATP <-> 2-Deoxy-5-hydroxymethylcytidine-5-triphosphate + ADP  (cytosol)
   Genes: WP_032496520.1

2. dCMP deaminase irreversible (DCMPDAi)
   dCMP + H2O + H+ -> dUMP + Ammonium  (cytosol)
   Genes: HMPREF9206_RS00195

3. 5-Nucleotidase (dUMP) (NTD1), EC 3.1.3.5, 3.1.3.89
   dUMP + H2O -> Deoxyuridine + phosphate  (cytosol)
   Genes: HMPREF9206_RS02070 or HMPREF9206_RS02075 or HMPREF9206_RS02080
   Rhea 29358; KEGG R02102; MetaNetX MNXR102028

4. dCTP aminohydrolase (dUMP-forming) (DCTPAH)
   dCTP + 2 H2O -> dUMP + Ammonium + Diphosphate  (cytosol)
   Genes: WP_002514731.1 or HMPREF9206_RS01195
   MetaNetX MNXR93919

5. NAD dependent dihydoorotic acid dehydrogenase (DHORDnad)
   (S)-dihydroorotate + NAD+ -> H+ + NADH + Orotate  (cytosol)
   Genes: 679194.3.981_11.peg or 679194.3.982_10.peg

6. DUTP Diphosphatase (DUTPDP), EC 3.6.1.-, 3.6.1.23, 3.6.1.9
   dUTP + H2O -> dUMP + H+ + Diphosphate  (cytosol)
   Genes: (HMPREF9206_RS05795 or WP_002513663.1) or (HMPREF9206_RS03675 or WP_002514168.1)
   Rhea 10251; KEGG R02100; MetaNetX MNXR97822

7. 5-Nucleotidase (dCMP) (NTD3), EC 3.1.3.5, 3.1.3.89
   dCMP + H2O -> Deoxycytidine + phosphate  (cytosol)
   Genes: HMPREF9206_RS02080 or HMPREF9206_RS02070 or HMPREF9206_RS02075
   Rhea 29366; KEGG R01664; MetaNetX MNXR102033

8. Deoxycytidine Deaminase (DCYTD), EC 3.5.4.5
   Deoxycytidine + H2O + H+ -> Deoxyuridine + Ammonium  (cytosol)
   Genes: (HMPREF9206_RS01195 or WP_002514731.1) or HMPREF9206_RS01135
   Rhea 13436; KEGG R02485; MetaNetX MNXR97207

9. 5-Nucleotidase (CMP) (NTD4), EC 3.1.3.5, 3.1.3.91
   CMP + H2O -> Cytidine + phosphate  (cytosol)
   Genes: HMPREF9206_RS02075 or HMPREF9206_RS02070 or HMPREF9206_RS02080
   Rhea 29370; KEGG R00511; MetaNetX MNXR102034

10. Cytidine Deaminase (CYTD), EC 3.5.4.5
   Cytidine + H2O + H+ -> Ammonium + Uridine  (cytosol)
   Genes: (HMPREF9206_RS01195 or WP_002514731.1) or HMPREF9206_RS01135
   Rhea 16072; KEGG R01878; MetaNetX MNXR97039

11. 5-Nucleotidase (dTMP) (NTD5), EC 3.1.3.35, 3.1.3.5, 3.1.3.89
   dTMP + H2O -> phosphate + Thymidine  (cytosol)
   Genes: HMPREF9206_RS02080 or HMPREF9206_RS02075 or HMPREF9206_RS02070
   Rhea 11083; KEGG R01569; MetaNetX MNXR102035

12. Thymidine Phosphorylase (TMDPP), EC 2.4.2.2, 2.4.2.4
   phosphate + Thymidine <-> 2-Deoxy-D-ribose 1-phosphate + Thymine  (cytosol)
   Genes: HMPREF9206_RS07280 or WP_002513323.1
   KEGG R01570; MetaNetX MNXR104887

13. 5, 6-Dihydrothymine:NAD+ Oxidoreductase (r0330), EC 1.3.1.1
   H+ + NADH + Thymine -> 5,6-dihydrothymine + NAD+  (cytosol)
   Genes: WP_074025688.1
   KEGG R01414; MetaNetX MNXR105323

14. P1,P4-Bis(5-nucleosyl)-tetraphosphate nucleotidohydrolase (UP4GH), EC 3.6.1.17
   H2O + P1,P4-Bis(5-uridyl) tetraphosphate; UppppU <-> 2 H+ + UMP + UTP  (cytosol)
   Genes: HMPREF9206_RS07300
   MetaNetX MNXR73713

15. 5-Nucleotidase (UMP) (NTD2), EC 3.1.3.5
   H2O + UMP -> phosphate + Uridine  (cytosol)
   Genes: HMPREF9206_RS02070 or HMPREF9206_RS02075 or HMPREF9206_RS02080
   Rhea 29362; KEGG R00963; MetaNetX MNXR102032

16. 5, 6-Dihydrouracil:NAD+ Oxidoreductase (r0236), EC 1.3.1.1
   5,6-dihydrouracil + NAD+ -> H+ + NADH + uracil  (cytosol)
   Genes: WP_074025688.1
   MetaNetX MNXR5810

Genes: WP_032496520.1, HMPREF9206_RS01195, WP_002514731.1, HMPREF9206_RS01135, HMPREF9206_RS00195, 679194.3.981_11.peg, 679194.3.982_10.peg, HMPREF9206_RS05795, WP_002513663.1, HMPREF9206_RS03675, WP_002514168.1, HMPREF9206_RS02070, HMPREF9206_RS02075, HMPREF9206_RS02080, HMPREF9206_RS07280, WP_002513323.1, HMPREF9206_RS07300, WP_074025688.1